One subsystem of filtered-Reactions.tbl (DriesClose/Validation-PaRMMoSaHN), a genome-scale metabolic model of an organism or community that the file does not name: 4 reactions and 1 gene.

- S-Adenosyl-L-methionine + 2-Hexaprenyl-6-methoxy-1,4-benzoquinone => H+ + S-Adenosyl-homocysteine + 2-Hexaprenyl-3-methyl-6-methoxy-1,4-benzoquinone in the cytosol. rxn03391 (EC 2.1.1.201), encoded by MAHDIM_09405.
- S-Adenosyl-L-methionine + 2-Octaprenyl-6-methoxy-1,4-benzoquinone => H+ + S-Adenosyl-homocysteine + 2-Octaprenyl-3-methyl-6-methoxy-1,4-benzoquinone in the cytosol. rxn03397_c0 (EC 2.1.1.201), encoded by MAHDIM_09405.
- S-Adenosyl-L-methionine + 2-Octaprenyl-6-methoxy-1,4-benzoquinol => H+ + S-Adenosyl-homocysteine + 2-Octaprenyl3-methyl-6-methoxy- 1,4-benzoquinol in the cytosol. 2-Octaprenyl-6-methoxy-benzoquinol methylase (EC 2.1.1.201), encoded by MAHDIM_09405.
- S-Adenosyl-L-methionine + 2-Polyprenyl-6-methoxy-1,4-benzoquinone => H+ + S-Adenosyl-homocysteine + 2-Polyprenyl-3-methyl-6-methoxy-1,4-benzoquinone in the cytosol. R08774 (EC 2.1.1.201), encoded by MAHDIM_09405.

Subsystem: ubiquinol-7 biosynthesis (eukaryotic)